Reactions with no subsystem in an organism or community that the file does not name (part 3 of 3)
Subsystem of Ochrobactrum_SEED_model (davidarturolr/BCOM4102), a genome-scale metabolic model of an organism or community that the file does not name. It holds 350 reactions and 219 genes.

- 2 H+ + phosphatidylserine dioctadec-11-enoyl <=> CO2 + phosphatidylethanolamine dioctadec-11-enoyl in the cytosol_0. Phosphatidylserine decarboxylase (n-C18:1) (EC 4.1.1.65), encoded by fig|6666666.757262.peg.793.
- ATP + 1,2-Diacyl-sn-glycerol dihexadecanoyl <=> ADP + 1,2-dihexadecanoyl-sn-glycerol 3-phosphate in the cytosol_0. diacylglycerol kinase (n-C16:0) (EC 2.7.1.107), encoded by fig|6666666.757262.peg.1503.
- CTP + 1,2-dihexadecanoyl-sn-glycerol 3-phosphate <=> PPi + H+ + CDP-1,2-dihexadecanoylglycerol in the cytosol_0. CDP-diacylglycerol synthetase (n-C16:0) (EC 2.7.7.41), encoded by fig|6666666.757262.peg.1301.
- L-Serine + CDP-1,2-dihexadecanoylglycerol => CMP + 2 H+ + phosphatidylserine dihexadecanoyl in the cytosol_0. Phosphatidylserine syntase (n-C16:0) (EC 2.7.8.8), encoded by fig|6666666.757262.peg.794.
- 2 H+ + phosphatidylserine dihexadecanoyl <=> CO2 + phosphatidylethanolamine dihexadecanoyl in the cytosol_0. Phosphatidylserine decarboxylase (n-C16:0) (EC 4.1.1.65), encoded by fig|6666666.757262.peg.793.
- NADH + H+ + 14-methyl-trans-pentadec-2-enoyl-ACP => NAD + 14-methyl-pentadecanoyl-ACP in the cytosol_0. 14-methyl-trans-pentadec-2-enoyl-ACP:NAD+ oxidoreductase (A-specific) (EC 1.3.1.0), encoded by fig|6666666.757262.peg.304 or fig|6666666.757262.peg.771.
- ATP + NH3 + Undecaprenyl-diphospho-N-acetylmuramoyl-(N-acetylglucosamine)-L-alanyl-D-glutamyl-L-lysyl-D-alanyl-D-alanine => ADP + Phosphate + H+ + Undecaprenyl-diphospho-N-acetylmuramoyl-(N-acetylglucosamine)-L-alanyl-D-glutaminyl-L-lysyl-D-alanyl-D-alanine in the cytosol_0. Undecaprenyl-diphospho-N-acetylmuramoyl-(N-acetylglucosamine)- (EC 6.3.1.2), encoded by fig|6666666.757262.peg.1512.
- NADH + H+ + 10-methyl-trans-undec-2-enoyl-ACP => NAD + 10-methyl-undecanoyl-ACP in the cytosol_0. 10-methyl-trans-undec-2-enoyl-ACP:NAD+ oxidoreductase (A-specific) (EC 1.3.1.0), encoded by fig|6666666.757262.peg.304 or fig|6666666.757262.peg.771.
- NADH + H+ + 6-methyl-trans-hept-2-enoyl-ACP => NAD + 6-methyl-heptanoyl-ACP in the cytosol_0. 6-methyl-trans-hept-2-enoyl-ACP:NAD+ oxidoreductase (A-specific) (EC 1.3.1.0), encoded by fig|6666666.757262.peg.771 or fig|6666666.757262.peg.304.
- H+ + dATP + GMP <=> GDP + dADP in the cytosol_0. guanylate kinase (GMP:dATP), encoded by fig|6666666.757262.peg.813.
- NAD + 5beta-Cholestane-3alpha,7alpha,26-triol <=> NADH + H+ + 3alpha,7alpha-Dihydroxy-5beta-cholestan-26-al in the cytosol_0. rxn03282 (EC 1.1.1.1), encoded by fig|6666666.757262.peg.530 or fig|6666666.757262.peg.1268.
- NADH + H+ + (2E)-Octenoyl-CoA => NAD + Octanoyl-CoA in the cytosol_0. acyl-CoA dehydrogenase (octanoyl-CoA), encoded by fig|6666666.757262.peg.922.
- => RNA transcription in the cytosol_0. RNA transcription, encoded by fig|6666666.757262.peg.1887 and unknown genes and fig|6666666.757262.peg.2144 and fig|6666666.757262.peg.1002 and unknown genes and fig|6666666.757262.peg.1661 and fig|6666666.757262.peg.295 and fig|6666666.757262.peg.1660 and unknown gene and fig|6666666.757262.peg.1629.
- ADP + Phosphate + 3-Hydroxypropanoyl-CoA <=> ATP + CoA + H+ + Hydracrylic acid in the cytosol_0. rxn02260 (EC 3.1.2.4, 6.2.1.-), encoded by fig|6666666.757262.peg.1091.
- H2O + 1-tetradec-7-enoyl-sn-glycerol 3-phosphate => 2 H+ + Glycerol-3-phosphate + tetradecenoate in the cytosol_0. Lysophospholipase L1 (2-acylglycerophosphotidate, n-C14:1) (periplasm) (EC 3.1.1.5), encoded by fig|6666666.757262.peg.1868.
- O2 + 4 H+ + 4 Cytochrome c2+ <=> 2 H2O + 4 Cytochrome c3+ in the cytosol_0. Ferrocytochrome-c:oxygen oxidoreductase (EC 1.7.2.1, 1.9.3.1), encoded by fig|6666666.757262.peg.822 or fig|6666666.757262.peg.823 or fig|6666666.757262.peg.827.
- 2 RSH + ROOH <=> H2O + Alcohol + R-S-S-R in the cytosol_0. thiol-containing-reductant:hydroperoxide oxidoreductase (EC 1.11.1.15), encoded by fig|6666666.757262.peg.833.
- H2O + NAD + Aminoacetaldehyde => NADH + Glycine + 2 H+ in the cytosol_0. aldehyde dehydrogenase (aminoacetaldehyde, NAD), encoded by fig|6666666.757262.peg.2186 or fig|6666666.757262.peg.2213 or fig|6666666.757262.peg.568 or fig|6666666.757262.peg.529.
- 2 H+ + 2 Glucose-1-phosphate <=> D-Glucose + D-glucose-1,6-biphosphate in the cytosol_0. D-Glucose-1-phosphate:D-glucose-1-phosphate 6-phosphotransferase (EC 2.7.1.41), encoded by fig|6666666.757262.peg.1275.
- D-Glucose <=> D-Fructose in the cytosol_0. D glucose aldose ketose isomerase (EC 5.3.1.5), encoded by fig|6666666.757262.peg.607.
- ATP + D-Fructose <=> ADP + H+ + D-fructose-6-phosphate in the cytosol_0. ATP:D-fructose 6-phosphotransferase (EC 2.7.1.1, 2.7.1.4), encoded by fig|6666666.757262.peg.445.
- D-glucose-6-phosphate <=> D-fructose-6-phosphate in the cytosol_0. D glucose 6 phosphate aldose ketose isomerase (EC 5.3.1.9), encoded by fig|6666666.757262.peg.607.
- H2O + Ala-Leu => L-Alanine + L-Leucine in the cytosol_0. aminopeptidase (EC 3.4.13.18), encoded by fig|6666666.757262.peg.1699 or fig|6666666.757262.peg.1029 or fig|6666666.757262.peg.963 or fig|6666666.757262.peg.313.
- Styrene oxide <=> alpha-Tolualdehyde in the cytosol_0. Styrene-oxide isomerase (EC 5.3.99.7), encoded by fig|6666666.757262.peg.1711.
- H2O + 3',5'-Cyclic nucleotide <=> Nucleoside 5'-phosphate in the cytosol_0. 3',5'-Cyclic-nucleotide 5'-nucleotidohydrolase (EC 3.1.4.17), encoded by fig|6666666.757262.peg.1906.
- NAD + Secondary alcohol <=> NADH + H+ + Ketone in the cytosol_0. Secondary_alcohol:NAD+ oxidoreductase (EC 1.1.1.1), encoded by fig|6666666.757262.peg.1268 or fig|6666666.757262.peg.530.
- NADH + H+ + (2E)-Tetradecenoyl-CoA => NAD + Myristoyl-CoA in the cytosol_0. acyl-CoA dehydrogenase (tetradecanoyl-CoA), encoded by fig|6666666.757262.peg.922.
- ATP + CoA + fa12 => PPi + AMP + fa12coa in the cytosol_0. FACOAL170(anteiso) (EC 6.2.1.3), encoded by fig|6666666.757262.peg.914 or fig|6666666.757262.peg.611.
- => Protein biosynthesis in the cytosol_0. Protein biosynthesis, encoded by fig|6666666.757262.peg.805 and fig|6666666.757262.peg.240 and fig|6666666.757262.peg.1664 and fig|6666666.757262.peg.1245 and unknown genes and fig|6666666.757262.peg.1631 and fig|6666666.757262.peg.242 and fig|6666666.757262.peg.803 and unknown gene and fig|6666666.757262.peg.755 and fig|6666666.757262.peg.1639 and fig|6666666.757262.peg.1310 and fig|6666666.757262.peg.1520 and fig|6666666.757262.peg.1640 and fig|6666666.757262.peg.1637 and fig|6666666.757262.peg.1634 and fig|6666666.757262.peg.2420 and fig|6666666.757262.peg.244 and fig|6666666.757262.peg.2143 and fig|6666666.757262.peg.1635 and fig|6666666.757262.peg.1538 and fig|6666666.757262.peg.1663 and fig|6666666.757262.peg.1649 and fig|6666666.757262.peg.475 and fig|6666666.757262.peg.1643 and fig|6666666.757262.peg.1628 and fig|6666666.757262.peg.1194 and fig|6666666.757262.peg.1642 and fig|6666666.757262.peg.1193 and fig|6666666.757262.peg.806 and fig|6666666.757262.peg.2450 and fig|6666666.757262.peg.2449 and fig|6666666.757262.peg.2401 and fig|6666666.757262.peg.1657 and fig|6666666.757262.peg.1644 and unknown gene and fig|6666666.757262.peg.1645 and fig|6666666.757262.peg.1084 and fig|6666666.757262.peg.1018 and fig|6666666.757262.peg.1351 and fig|6666666.757262.peg.2162 and fig|6666666.757262.peg.140 and unknown gene and fig|6666666.757262.peg.112 and fig|6666666.757262.peg.1620 and unknown gene and fig|6666666.757262.peg.1296 and fig|6666666.757262.peg.2308 and fig|6666666.757262.peg.1638 and unknown gene and fig|6666666.757262.peg.1653 and fig|6666666.757262.peg.1650 and fig|6666666.757262.peg.300 and fig|6666666.757262.peg.1647 and fig|6666666.757262.peg.1573 and fig|6666666.757262.peg.1641 and fig|6666666.757262.peg.1409 and fig|6666666.757262.peg.1658 and fig|6666666.757262.peg.1581 and unknown genes and fig|6666666.757262.peg.1636 and fig|6666666.757262.peg.1651 and fig|6666666.757262.peg.1558 and fig|6666666.757262.peg.241 and fig|6666666.757262.peg.1630 and fig|6666666.757262.peg.2338 and fig|6666666.757262.peg.329 and fig|6666666.757262.peg.754 and fig|6666666.757262.peg.2288 and fig|6666666.757262.peg.1652 and fig|6666666.757262.peg.2116 and fig|6666666.757262.peg.1648 and fig|6666666.757262.peg.2365 and fig|6666666.757262.peg.1654 and fig|6666666.757262.peg.1646.
- H2O + NAD + Glyoxalate <=> NADH + 2 H+ + Oxalate in the cytosol_0. aldehyde dehydrogenase (glyoxylate, NAD), encoded by fig|6666666.757262.peg.2213 or fig|6666666.757262.peg.529 or fig|6666666.757262.peg.568 or fig|6666666.757262.peg.2186.
- ATP + Anthranilate <=> PPi + H+ + N-Adenylylanthranilate in the cytosol_0. ATP:anthranilate N-adenylyltransferase (EC 2.7.7.55), encoded by fig|6666666.757262.peg.477.
- ATP + 1,2-Diisohexadecanoyl-sn-glycerol <=> ADP + 1,2-diisohexadecanoyl-sn-glycerol 3-phosphate in the cytosol_0. isohexadecanoyl-Diacylglycerol kinase (EC 2.7.1.107), encoded by fig|6666666.757262.peg.1503.
- CTP + 1,2-diisohexadecanoyl-sn-glycerol 3-phosphate <=> PPi + H+ + CDP-1,2-diisohexadecanoylglycerol in the cytosol_0. isohexadecanoyl-phosphatidate cytidylyltransferase (EC 2.7.7.41), encoded by fig|6666666.757262.peg.1301.
- L-Serine + CDP-1,2-diisohexadecanoylglycerol => CMP + 2 H+ + Diisohexadecanoylphosphatidylserine in the cytosol_0. isohexadecanoyl-CDPdiacylglycerol-serine O-phosphatidyltransferase (EC 2.7.8.8), encoded by fig|6666666.757262.peg.794.
- 2 H+ + Diisohexadecanoylphosphatidylserine <=> CO2 + Diisohexadecanoylphosphatidylethanolamine in the cytosol_0. isohexadecanoyl-phosphatidylserine decarboxylase (EC 4.1.1.65), encoded by fig|6666666.757262.peg.793.
- H2O + 2-Acyl-sn-glycero-3-phosphoglycerol tetradec-7-enoyl => H+ + Glycerophosphoglycerol + tetradecenoate in the cytosol_0. Lysophospholipase L2 (2-acylglycerophosphoglycerol, n-C14:1) (EC 3.1.1.5), encoded by fig|6666666.757262.peg.1868.
- NADH + H+ + (2E)-Hexadecenoyl-CoA => NAD + Palmitoyl-CoA in the cytosol_0. acyl-CoA dehydrogenase (hexadecanoyl-CoA), encoded by fig|6666666.757262.peg.922.
- H2O + Adenosine 3-5-bisphosphate => Phosphate + AMP in the cytosol_0. Adenosine 3 5 bisphosphate 3 phosphohydrolase (EC 3.1.3.7), encoded by fig|6666666.757262.peg.523.
- NADH + H+ + (2E)-Decenoyl-CoA => NAD + Decanoyl-CoA in the cytosol_0. acyl-CoA dehydrogenase (decanoyl-CoA), encoded by fig|6666666.757262.peg.922.
- UDP-glucosamine <=> UDP-galactosamine in the cytosol_0. UDPglucosamine 4-epimerase (EC 5.1.3.16), encoded by fig|6666666.757262.peg.1473 or fig|6666666.757262.peg.1404 or fig|6666666.757262.peg.1056.
- H2O + NAD + 2-Oxoaldehyde <=> NADH + 2 H+ + 2-Oxo acid in the cytosol_0. 2-Oxoaldehyde:NAD+ 2-oxidoreductase (EC 1.2.1.23), encoded by fig|6666666.757262.peg.1214.
- ATP + Phycite <=> ADP + D-Erythritol 4-phosphate in the cytosol_0. ATP:erythritol 4-phosphotransferase (EC 2.7.1.27), encoded by fig|6666666.757262.peg.2428.
- H2O + 5-Hydroxyisourate => CO2 + H+ + (R)-Allantoin in the cytosol_0. rxn04132, encoded by unknown gene.
- ATP + Viomycin <=> ADP + H+ + O-Phosphoviomycin in the cytosol_0. ATP:viomycin O-phosphotransferase (EC 2.7.1.103), encoded by fig|6666666.757262.peg.1503.
- ATP + 1,2-Dianteisopentadecanoyl-sn-glycerol <=> ADP + 1,2-dianteisopentadecanoyl-sn-glycerol 3-phosphate in the cytosol_0. anteisopentadecanoyl-Diacylglycerol kinase (EC 2.7.1.107), encoded by fig|6666666.757262.peg.1503.
- CTP + 1,2-dianteisopentadecanoyl-sn-glycerol 3-phosphate <=> PPi + H+ + CDP-1,2-dianteisopentadecanoylglycerol in the cytosol_0. anteisopentadecanoyl-phosphatidate cytidylyltransferase (EC 2.7.7.41), encoded by fig|6666666.757262.peg.1301.
- L-Serine + CDP-1,2-dianteisopentadecanoylglycerol => CMP + 2 H+ + Dianteisopentadecanoylphosphatidylserine in the cytosol_0. anteisopentadecanoyl-CDPdiacylglycerol-serine O-phosphatidyltransferase (EC 2.7.8.8), encoded by fig|6666666.757262.peg.794.
- 2 H+ + Dianteisopentadecanoylphosphatidylserine <=> CO2 + Dianteisopentadecanoylphosphatidylethanolamine in the cytosol_0. anteisopentadecanoyl-phosphatidylserine decarboxylase (EC 4.1.1.65), encoded by fig|6666666.757262.peg.793.
- H2O + Se-Adenosylselenohomocysteine <=> Adenosine + Selenohomocysteine in the cytosol_0. Se-Adenosylselenohomocysteine hydrolase (EC 3.3.1.1), encoded by fig|6666666.757262.peg.1890 or fig|6666666.757262.peg.1891.
- L-Serine + Selenohomocysteine <=> H2O + Selenocystathionine in the cytosol_0. L-Serine hydro-lyase (adding homocysteine) (EC 4.2.1.22), encoded by fig|6666666.757262.peg.1393.
- H2O + 2-Acyl-sn-glycero-3-phosphoethanolamine tetradec-7-enoyl => H+ + Glycerophosphoethanolamine + tetradecenoate in the cytosol_0. Lysophospholipase L2 (2-acylglycerophosphoethanolamine, n-C14:1) (EC 3.1.1.5), encoded by fig|6666666.757262.peg.1868.
- H2O + Maleimide <=> H+ + Maleamate in the cytosol_0. cyclic-imide amidohydrolase (decyclicizing) (EC 3.5.2.16), encoded by fig|6666666.757262.peg.593.
- ATP + CoA + fa1 => PPi + AMP + fa1coa in the cytosol_0. FACOAL140(ISO) (EC 6.2.1.3), encoded by fig|6666666.757262.peg.611 or fig|6666666.757262.peg.914.
- 2 DMAPP + Aspulvinone E <=> 2 PPi + 2 H+ + Aspulvinone H in the cytosol_0. Dimethylallyl-diphosphate:aspulvinone-E dimethylallyltransferase (EC 2.5.1.35), encoded by fig|6666666.757262.peg.766.
- CMP-N-acetylneuraminate + GM2 <=> CMP + H+ + GD2 in the cytosol_0. rxn06750 (EC 2.4.99.8), encoded by fig|6666666.757262.peg.2367.
- NADH + H+ + 4-methyl-trans-pent-2-enoyl-ACP => NAD + 4-methyl-pentanoyl-ACP in the cytosol_0. 4-methyl-trans-pent-2-enoyl-ACP:NAD+ oxidoreductase (A-specific) (EC 1.3.1.0), encoded by fig|6666666.757262.peg.771 or fig|6666666.757262.peg.304.
- NADH + H+ + 12-methyl-trans-tridec-2-enoyl-ACP => NAD + 12-methyl-tridecanoyl-ACP in the cytosol_0. 12-methyl-trans-tridec-2-enoyl-ACP:NAD+ oxidoreductase (A-specific) (EC 1.3.1.0), encoded by fig|6666666.757262.peg.771 or fig|6666666.757262.peg.304.
- Protein serine <=> [Protein]-D-serine in the cytosol_0. [Protein]-L-serine epimerase (EC 5.1.1.16), encoded by fig|6666666.757262.peg.1611 or fig|6666666.757262.peg.218.
- 4a-Hydroxytetrahydrobiopterin <=> H2O + Dihydrobiopterin in the cytosol_0. 4a-hydroxytetrahydrobiopterin hydro-lyase (EC 4.2.1.96), encoded by fig|6666666.757262.peg.415.
- ATP + CoA + fa11 => PPi + AMP + fa11coa in the cytosol_0. FACOAL170(ISO) (EC 6.2.1.3), encoded by fig|6666666.757262.peg.914 or fig|6666666.757262.peg.611.
- ATP + DPG <=> ADP + Phosphate + H+ + cDPG in the cytosol_0. cyclic 2,3-diphosphoglycerate synthase (EC 4.6.1.-), encoded by fig|6666666.757262.peg.1336.
- CMP-N-acetylneuraminate + alpha-N-Acetylneuraminyl-2,3-beta-D-galactosyl-R <=> CMP + H+ + alpha-N-Acetylneuraminyl-2,8-alpha-N-acetylneuraminyl-2,3-beta-D- galactosyl-R in the cytosol_0. CMP N acetylneuraminate alpha N acetylneuraminyl 2 3 beta D galactoside alpha 2 8 N acetylneuraminyltransferase (EC 2.4.99.8), encoded by fig|6666666.757262.peg.2367.
- H2O + H+ + L-2-Lysophosphatidylethanolamine => Glycerophosphoethanolamine + ocdca in the cytosol_0. Lysophospholipase L1 (2-acylglycerophosphoethanolamine, n-C18:0) (periplasm) (EC 3.1.1.5), encoded by fig|6666666.757262.peg.1868.
- H2O + S-Methyl-3-phospho-1-thio-D-glycerate <=> Phosphate + H+ + S-Methyl-1-thio-D-glycerate in the cytosol_0. S-Methyl-3-phospho-1-thio-D-glycerate phosphohydrolase (EC 3.1.3.14), encoded by fig|6666666.757262.peg.1508.
- 3-Lysolecithin <=> 2-Lysolecithin in the cytosol_0. Lysolecithin 2,3-acylmutase (EC 5.4.1.1), encoded by fig|6666666.757262.peg.2286.
- ATP + CoA + fa3 => PPi + AMP + fa3coa in the cytosol_0. FACOAL150(ISO) (EC 6.2.1.3), encoded by fig|6666666.757262.peg.611 or fig|6666666.757262.peg.914.
- NAD + Dihydrolipoamide <=> NADH + H+ + Lipoamide in the cytosol_0. Dihydrolipoamide:NAD+ oxidoreductase (EC 1.8.1.4), encoded by fig|6666666.757262.peg.120 or fig|6666666.757262.peg.1330.
- UDP-galactose + D-Galactosyl-1,4-beta-D-glucosyl-R <=> UDP + D-Galactosyl-1,3-beta-D-galactosyl-1,4-beta-D-glucosyl-R in the cytosol_0. UDPgalactose D galactosyl 1 4 beta D glucosyl R beta 1 3 galactosyltransferase (EC 2.4.1.179), encoded by fig|6666666.757262.peg.1870 or fig|6666666.757262.peg.1308.
- H2O + 2-tetradec-7-enoyl-sn-glycerol 3-phosphate => 2 H+ + Glycerol-3-phosphate + tetradecenoate in the cytosol_0. Lysophospholipase L2 (2-acylglycerophosphotidate, n-C14:1) (EC 3.1.1.5), encoded by fig|6666666.757262.peg.1868.
- ATP + 1,2-Diacyl-sn-glycerol didodecanoyl <=> ADP + 1,2-didodecanoyl-sn-glycerol 3-phosphate in the cytosol_0. diacylglycerol kinase (n-C12:0) (EC 2.7.1.107), encoded by fig|6666666.757262.peg.1503.
- CTP + 1,2-didodecanoyl-sn-glycerol 3-phosphate <=> PPi + H+ + CDP-1,2-didodecanoylglycerol in the cytosol_0. CDP-diacylglycerol synthetase (n-C12:0) (EC 2.7.7.41), encoded by fig|6666666.757262.peg.1301.
- L-Serine + CDP-1,2-didodecanoylglycerol => CMP + 2 H+ + phosphatidylserine didodecanoyl in the cytosol_0. Phosphatidylserine syntase (n-C12:0) (EC 2.7.8.8), encoded by fig|6666666.757262.peg.794.
- 2 H+ + phosphatidylserine didodecanoyl <=> CO2 + phosphatidylethanolamine didodecanoyl in the cytosol_0. Phosphatidylserine decarboxylase (n-C12:0) (EC 4.1.1.65), encoded by fig|6666666.757262.peg.793.
- NADH + H+ + 8-methyl-trans-non-2-enoyl-ACP => NAD + 8-methyl-nonanoyl-ACP in the cytosol_0. 8-methyl-trans-non-2-enoyl-ACP:NAD+ oxidoreductase (A-specific) (EC 1.3.1.0), encoded by fig|6666666.757262.peg.771 or fig|6666666.757262.peg.304.
- ATP + NH3 + Undecaprenyl-diphospho-N-acetylmuramoyl--N-acetylglucosamine-L-ala-D-glu-meso-2-6-diaminopimeloyl-D-ala-D-ala => ADP + Phosphate + H+ + Undecaprenyl-diphospho-N-acetylmuramoyl-(N-acetylglucosamine)-L-alanyl-D-glutaminyl-meso-2,6-diaminopimeloyl-D-alanyl-D-alanine in the cytosol_0. Undecaprenyl-diphospho-N-acetylmuramoyl-(N-acetylglucosamine)- (EC 6.3.1.2), encoded by fig|6666666.757262.peg.1512.
- NADH + H+ + (2E)-Dodecenoyl-CoA => NAD + Lauroyl-CoA in the cytosol_0. acyl-CoA dehydrogenase (dodecanoyl-CoA), encoded by fig|6666666.757262.peg.922.
- AMP + Triphosphate <=> ADP + PPi in the cytosol_0. adenylate kinase (Inorganic triphosphate), encoded by fig|6666666.757262.peg.1632.
- H2O + 5-Hydroxyisourate => CO2 + H+ + Allantoin in the cytosol_0. rxn04133, encoded by unknown gene.
- H2O + Acetamide => NH3 + Acetate in the cytosol_0. Acetamide amidohydrolase (EC 3.5.1.4), encoded by fig|6666666.757262.peg.15.
- H2O2 + trdrd => 2 H2O + trdox in the cytosol_0. hydrogen peroxide reductase (thioredoxin) (EC 1.11.1.-), encoded by fig|6666666.757262.peg.225.
- ATP + D-Arabinose <=> ADP + H+ + D-Arabinose5-phosphate in the cytosol_0. ATP:D-arabinose 5-phosphotransferase (EC 2.7.1.54), encoded by fig|6666666.757262.peg.2089.
- NADP + Protein dithiol <=> NADPH + H+ + Protein disulfide in the cytosol_0. protein dithiol NADP plus oxidoreductase (EC 1.8.1.8), encoded by fig|6666666.757262.peg.707.
- NADP + H+ + Reducedferredoxin <=> NADPH + Oxidizedferredoxin in the cytosol_0. Ferredoxin:NADP+ oxidoreductase (EC 1.18.1.2), encoded by fig|6666666.757262.peg.671.
- NADH + H+ + trans-Octodec-2-enoyl-ACP => NAD + Octodecanoyl-ACP in the cytosol_0. trans-Octodec-2-enoyl-ACP:NAD+ oxidoreductase (A-specific) (EC 1.3.1.0), encoded by fig|6666666.757262.peg.771 or fig|6666666.757262.peg.304.
- NADH + FAD + 2 H+ <=> NAD + FADH2 in the cytosol_0. FADH2 NAD plus oxidoreductase (EC 1.5.1.37), encoded by fig|6666666.757262.peg.677.
- ATP + 1,2-Diisotetradecanoyl-sn-glycerol <=> ADP + 1,2-diisotetradecanoyl-sn-glycerol 3-phosphate in the cytosol_0. isotetradecanoyl-Diacylglycerol kinase (EC 2.7.1.107), encoded by fig|6666666.757262.peg.1503.
- CTP + 1,2-diisotetradecanoyl-sn-glycerol 3-phosphate <=> PPi + H+ + CDP-1,2-diisotetradecanoylglycerol in the cytosol_0. isotetradecanoyl-phosphatidate cytidylyltransferase (EC 2.7.7.41), encoded by fig|6666666.757262.peg.1301.
- L-Serine + CDP-1,2-diisotetradecanoylglycerol => CMP + 2 H+ + Diisotetradecanoylphosphatidylserine in the cytosol_0. isotetradecanoyl-CDPdiacylglycerol-serine O-phosphatidyltransferase (EC 2.7.8.8), encoded by fig|6666666.757262.peg.794.
- 2 H+ + Diisotetradecanoylphosphatidylserine <=> CO2 + Diisotetradecanoylphosphatidylethanolamine in the cytosol_0. isotetradecanoyl-phosphatidylserine decarboxylase (EC 4.1.1.65), encoded by fig|6666666.757262.peg.793.
- CMP-N-acetylneuraminate + GM1 <=> CMP + H+ + GD1b in the cytosol_0. rxn06759 (EC 2.4.99.8), encoded by fig|6666666.757262.peg.2367.
- S-Alkyl-L-cysteine S-oxide <=> Dehydroalanine + Alkyl sulfenate in the cytosol_0. S-Alkyl-L-cysteine S-oxide alkyl-sulfenate-lyase (EC 4.4.1.4), encoded by fig|6666666.757262.peg.1067.
- H2O + 3-Hydroxyisobutyryl-CoA <=> CoA + 2 H+ + 3-Hydroxyisobutyrate in the cytosol_0. 3-Hydroxy-2-methylpropanoyl-CoA hydrolase (EC 3.1.2.4), encoded by fig|6666666.757262.peg.1091.
- NAD + 3-Hydroxyisobutyrate <=> NADH + H+ + 3-Oxo-2-methylpropanoate in the cytosol_0. 3-Hydroxy-2-methylpropanoate:NAD+ oxidoreductase (EC 1.1.1.31), encoded by fig|6666666.757262.peg.1741 or fig|6666666.757262.peg.1741.
- NAD + CoA + 3-Oxo-2-methylpropanoate <=> NADH + CO2 + Propionyl-CoA in the cytosol_0. 2-Methyl-3-oxopropanoate:NAD+ oxidoreductase (CoA-propanoylating) (EC 1.2.1.27), encoded by fig|6666666.757262.peg.2431.
- ATP + 1,2-Diacyl-sn-glycerol ditetradecanoyl <=> ADP + 1,2-ditetradecanoyl-sn-glycerol 3-phosphate in the cytosol_0. diacylglycerol kinase (n-C14:0) (EC 2.7.1.107), encoded by fig|6666666.757262.peg.1503.
- CTP + 1,2-ditetradecanoyl-sn-glycerol 3-phosphate <=> PPi + H+ + CDP-1,2-ditetradecanoylglycerol in the cytosol_0. CDP-diacylglycerol synthetase (n-C14:0) (EC 2.7.7.41), encoded by fig|6666666.757262.peg.1301.
- L-Serine + CDP-1,2-ditetradecanoylglycerol => CMP + 2 H+ + phosphatidylserine ditetradecanoyl in the cytosol_0. Phosphatidylserine syntase (n-C14:0) (EC 2.7.8.8), encoded by fig|6666666.757262.peg.794.
- 2 H+ + phosphatidylserine ditetradecanoyl <=> CO2 + phosphatidylethanolamine ditetradecanoyl in the cytosol_0. Phosphatidylserine decarboxylase (n-C14:0) (EC 4.1.1.65), encoded by fig|6666666.757262.peg.793.
- 2-Dehydropantoate <=> Formaldehyde + 3-Methyl-2-oxobutanoate in the cytosol_0. 2 dehydropantoate formaldehyde lyase 3 methyl 2 oxobutanoate forming (EC 2.1.2.11, 4.1.2.12), encoded by fig|6666666.757262.peg.2429.
- NAD + 4-(Phosphonooxy)-threonine <=> NADH + CO2 + 3-Amino-2-oxopropyl phosphate in the cytosol_0. 4-(phosphonooxy)threonine:NAD oxidoreductase (EC 1.1.1.262), encoded by fig|6666666.757262.peg.1024.
- ATP + 1,2-Diacyl-sn-glycerol dihexadec-9-enoyl <=> ADP + 1,2-dihexadec-9-enoyl-sn-glycerol 3-phosphate in the cytosol_0. diacylglycerol kinase (n-C16:1) (EC 2.7.1.107), encoded by fig|6666666.757262.peg.1503.
- CTP + 1,2-dihexadec-9-enoyl-sn-glycerol 3-phosphate <=> PPi + H+ + CDP-1,2-dihexadec-9-enoylglycerol in the cytosol_0. CDP-diacylglycerol synthetase (n-C16:1) (EC 2.7.7.41), encoded by fig|6666666.757262.peg.1301.
- L-Serine + CDP-1,2-dihexadec-9-enoylglycerol => CMP + 2 H+ + phosphatidylserine dihexadec-9-enoyl in the cytosol_0. Phosphatidylserine syntase (n-C16:1) (EC 2.7.8.8), encoded by fig|6666666.757262.peg.794.
- 2 H+ + phosphatidylserine dihexadec-9-enoyl <=> CO2 + phosphatidylethanolamine dihexadec-9enoyl in the cytosol_0. Phosphatidylserine decarboxylase (n-C16:1) (EC 4.1.1.65), encoded by fig|6666666.757262.peg.793.
- H2O + NAD + Squalene 2,3-oxide => O2 + NADH + Supraene + H+ in the cytosol_0. Squalene epoxidase, endoplasmic reticular (NAD), encoded by unknown gene.
- heptosyl-heptosyl-kdo2-lipidA + ATP => ADP + 4 H+ + phospho-heptosyl-heptosyl-kdo2-lipidA in the cytosol_0. LPS heptose kinase I (LPS core synthesis), encoded by unknown gene.
- phospho-heptosyl-heptosyl-kdo2-lipidA + ADP-L-glycero-D-manno-heptose => ADP + heptosyl-phospho-heptosyl-heptosyl-kdo2-lipidA in the cytosol_0. heptosyltransferase III (LPS core synthesis), encoded by unknown gene.
- ATP + heptosyl-phospho-heptosyl-heptosyl-kdo2-lipidA => phospho-heptosyl-phospho-heptosyl-heptosyl-kdo2-lipidA + ADP + H+ in the cytosol_0. LPS heptose kinase II (LPS core synthesis), encoded by unknown gene.
- phospho-heptosyl-phospho-heptosyl-heptosyl-kdo2-lipidA + CMP-KDO => CMP + kdo-phospho-heptosyl-phospho-heptosyl-heptosyl-kdo2-lipidA + H+ in the cytosol_0. 3-deoxy-D-manno-octulosonic acid transferase III (LPS core biosynthesis), encoded by unknown gene.
- kdo-phospho-heptosyl-phospho-heptosyl-heptosyl-kdo2-lipidA + dTDP-rhamnose + 4 H+ => inner core oligosaccharide lipid A + dTDP in the cytosol_0. rhamnosyltransferase I (LPS core biosynthesis), encoded by unknown gene.
- inner core oligosaccharide lipid A + UDP-glucose => UDP + glucosyl-inner core oligosaccharide lipid A + 4 H+ in the cytosol_0. glucosyltransferase I (LPS core synthesis), encoded by unknown gene.
- glucosyl-inner core oligosaccharide lipid A + UDP-glucose => UDP + galactosyl-glucosyl-inner core oligosaccharide lipid A in the cytosol_0. galactosyltransferase I (LPS core synthesis), encoded by unknown gene.
- UDP-glucose + galactosyl-glucosyl-inner core oligosaccharide lipid A => UDP + glucosyl-galactosyl-glucosyl-inner core oligosaccharide lipid A in the cytosol_0. glucosyltransferase II (LPS core synthesis), encoded by unknown gene.
- UDP-glucose + glucosyl-galactosyl-glucosyl-inner core oligosaccharide lipid A => glucosyl-glucosyl-galactosyl-glucosyl-inner core oligosaccharide lipid A + UDP in the cytosol_0. glucosyltransferase III (LPS core synthesis), encoded by unknown gene.
- glucosyl-glucosyl-galactosyl-glucosyl-inner core oligosaccharide lipid A + ADP-L-glycero-D-manno-heptose => ADP + core oligosaccharide lipid A in the cytosol_0. heptosyltransferase IV (LPS core synthesis), encoded by unknown gene.
- 2-Octaprenyl-6-methoxyphenol + O2 => 2-Octaprenyl-6-methoxy-1,4-benzoquinone + H2O in the cytosol_0. 2-octaprenyl-6-methoxyphenol hydroxylase, encoded by unknown gene.
- O2 + 2 2-Octaprenylphenol => 2 2-Octaprenyl-6-hydroxyphenol in the cytosol_0. 2-octaprenylphenol hydroxylase, encoded by unknown gene.
- L-Serine + Homocysteine <=> H2O + Cystathionine in the cytosol_0. L-Serine hydro-lyase (adding homocysteine) (EC 4.2.1.22), encoded by fig|6666666.757262.peg.1393 or fig|6666666.757262.peg.1393.
- H2O + Cystathionine => NH3 + Pyruvate + Homocysteine in the cytosol_0. Cystathionine L-homocysteine-lyase (deaminating) (EC 4.4.1.8), encoded by fig|6666666.757262.peg.1067.
- FADH2 + Tiglyl-CoA => FAD + H+ + 2-Methylbutyryl-CoA in the cytosol_0. Branched chain acyl CoA dehydrogenase (EC 1.3.99.12), encoded by fig|6666666.757262.peg.1740.
- O2 + 2 2-Methylbutyryl-CoA => 2 H2O + 2 Tiglyl-CoA in the cytosol_0. (S)-2-methylbutanoyl-CoA:oxygen 2,3-oxidoreductase (EC 1.3.99.2), encoded by fig|6666666.757262.peg.922.